Metabolic pathways - Geospiza fortis (medium ground-finch) (part 11 of 12)
KEGG pathway gfr01100
Organism: Geospiza fortis (medium ground-finch) (Eukaryotes > Animals > Birds > Passeriformes)
Projected from a reference pathway through KEGG orthologs, so not all of it need apply to this organism.

## Further reactions
  Arachidonate <=> Phosphatidylcholine. Phosphatidylcholine + H2O <=> 1-Acyl-sn-glycero-3-phosphocholine + Arachidonate (R01317, EC 3.1.1.4). Catalysed by secretory phospholipase A2: PLA2G1B, 102032432, PLA2G12A, PLA2G2E, 102038015, 102038185, PLA2G12B, PLA2G3; phospholipase B1, membrane-associated: PLB1; cytosolic phospholipase A2: 102035113, 102035277, 102035444, 102035617, PLA2G4B, PLA2G4F, 102043225, 102043393, PLA2G4E, PLA2G4A; calcium-independent phospholipase A2: PLA2G6.
  12(S)-HPETE <=> Hepoxilin A3 (R07039, EC 5.4.4.7). Catalysed by hydroperoxy icosatetraenoate dehydratase/isomerase: ALOXE3 (102043765).
  12(S)-HPETE <=> Hepoxilin B3 (R07040, EC 5.4.4.7). Catalysed by hydroperoxy icosatetraenoate dehydratase/isomerase: ALOXE3.
  Arachidonate <=> 14,15-EET. Arachidonate + Oxygen + NADPH + H+ <=> 14,15-EET + NADP+ + H2O (R07048, EC 1.14.14.1). Catalysed by cytochrome P450 family 2 subfamily C: 102041497, 102043152; cytochrome P450 family 2 subfamily J: 102032779, 102039653.
  Arachidonate <=> 11,12-EET. Arachidonate + Oxygen + NADPH + H+ <=> 11,12-EET + NADP+ + H2O (R07050, EC 1.14.14.1). Catalysed by cytochrome P450 family 2 subfamily C: 102041497, 102043152; cytochrome P450 family 2 subfamily J: 102032779, 102039653.
  Arachidonate <=> 8,9-EET. Arachidonate + Oxygen + NADPH + H+ <=> 8,9-EET + NADP+ + H2O (R07051, EC 1.14.14.1). Catalysed by cytochrome P450 family 2 subfamily C: 102041497, 102043152; cytochrome P450 family 2 subfamily J: 102032779, 102039653.
  Arachidonate <=> 5,6-EET. Arachidonate + Oxygen + NADPH + H+ <=> 5,6-EET + NADP+ + H2O (R07052, EC 1.14.14.1). Catalysed by cytochrome P450 family 2 subfamily C: 102041497, 102043152; cytochrome P450 family 2 subfamily J: 102032779, 102039653.
  Prostaglandin D2 <=> Prostaglandin H2. Prostaglandin H2 <=> Prostaglandin D2 (R02266, EC 5.3.99.2). Catalysed by prostaglandin-H2 D-isomerase: 102038910; prostaglandin-H2 D-isomerase / glutathione transferase: HPGDS.
  Thromboxane A2 <=> Prostaglandin H2. Prostaglandin H2 <=> Thromboxane A2 (R02268, EC 5.3.99.5). Catalysed by thromboxane-A synthase: TBXAS1 (102033663).
  Nicotinamide-beta-riboside <=> Nicotinamide. Nicotinamide-beta-riboside + Orthophosphate <=> Nicotinamide + alpha-D-Ribose 1-phosphate (R02294, EC 2.4.2.1). Catalysed by purine-nucleoside phosphorylase: PNP.
  Nicotinamide-beta-riboside <=> Nicotinamide D-ribonucleotide. Nicotinamide D-ribonucleotide + H2O <=> Nicotinamide-beta-riboside + Orthophosphate (R02323, EC 3.1.3.5). Catalysed by 5'-nucleotidase: 102032932, NT5C, NT5M, NT5C2, NT5DC4, NT5C1A; 5'-nucleotidase: NT5E.
  Nicotinamide D-ribonucleotide <=> NAD+. NAD+ + H2O <=> AMP + Nicotinamide D-ribonucleotide (R00103, EC 3.6.1.22, 3.6.1.9). Catalysed by ectonucleotide pyrophosphatase/phosphodiesterase family member 1/3: ENPP3, ENPP1; NAD+ diphosphatase: NUDT12, NUDT13.
  Nicotinamide D-ribonucleotide <=> NAD+. ATP + Nicotinamide D-ribonucleotide <=> Diphosphate + NAD+ (R00137, EC 2.7.7.1, 2.7.7.18). Catalysed by nicotinamide mononucleotide adenylyltransferase: NMNAT1, NMNAT3, NMNAT2.
  Nicotinamide D-ribonucleotide <=> Nicotinamide. Nicotinamide D-ribonucleotide + Diphosphate <=> Nicotinamide + 5-Phospho-alpha-D-ribose 1-diphosphate (R01271, EC 2.4.2.12). Catalysed by nicotinamide phosphoribosyltransferase: NAMPT (102036708).
  Nicotinamide-beta-riboside <=> Nicotinamide D-ribonucleotide. ATP + Nicotinamide-beta-riboside <=> ADP + Nicotinamide D-ribonucleotide (R02324, EC 2.7.1.22). Catalysed by nicotinamide/nicotinate riboside kinase: 102036181, NMRK2, NMRK1.
  Bilirubin <=> Bilirubin beta-diglucuronide. 2 UDP-glucuronate + Bilirubin <=> 2 UDP + Bilirubin beta-diglucuronide (R02389, EC 2.4.1.17). Catalysed by glucuronosyltransferase: UGT2A1, 102043266, 102043435, 102043602, 102043764, 102043925, 102044098, 102044770.
  Bilirubin <=> Biliverdin. Bilirubin + NAD+ <=> Biliverdin + NADH + H+ (R02391, EC 1.3.1.24). Catalysed by biliverdin reductase: BLVRA (102043974).
  Bilirubin <=> Biliverdin. Bilirubin + NADP+ <=> Biliverdin + NADPH + H+ (R02393, EC 1.3.1.24). Catalysed by biliverdin reductase: BLVRA.
  Deoxycytidine <=> Deoxyuridine. Deoxycytidine + H2O <=> Deoxyuridine + Ammonia (R02485, EC 3.5.4.5). Catalysed by cytidine deaminase: CDA; cytidine deaminase: CDADC1.
  Deoxyuridine <=> dUMP. ATP + Deoxyuridine <=> ADP + dUMP (R02099, EC 2.7.1.21). Catalysed by thymidine kinase: 102033973, 102034143, TK2.
  Deoxyuridine <=> dUMP. dUMP + H2O <=> Deoxyuridine + Orthophosphate (R02102, EC 3.1.3.5, 3.1.3.89). Catalysed by 5'-nucleotidase: 102032932, NT5C, NT5M, NT5C2, NT5DC4, NT5C1A; 5'-deoxynucleotidase: HDDC2; 5'-nucleotidase: NT5E.
  Deoxyuridine <=> Uracil. Deoxyuridine + Orthophosphate <=> Uracil + 2-Deoxy-D-ribose 1-phosphate (R02484, EC 2.4.2.3, 2.4.2.1). Catalysed by uridine phosphorylase: UPP1, UPP2; purine-nucleoside phosphorylase: PNP.
  (R)-S-Lactoylglutathione <=> Methylglyoxal. (R)-S-Lactoylglutathione <=> Glutathione + Methylglyoxal (R02530, EC 4.4.1.5). Catalysed by lactoylglutathione lyase: GLO1 (102033818).
  Prostaglandin F2alpha <=> Prostaglandin E2. Prostaglandin F2alpha + NADP+ <=> Prostaglandin E2 + NADPH + H+ (R02581, EC 1.1.1.184, 1.1.1.189). Catalysed by carbonyl reductase 1: CBR1.
  Prostaglandin E2 <=> Prostaglandin H2. Prostaglandin H2 <=> Prostaglandin E2 (R02265, EC 5.3.99.3). Catalysed by microsomal prostaglandin-E synthase 2: PTGES2 (102032881); microsomal prostaglandin-E synthase 1: PTGES (102043180); cytosolic prostaglandin-E synthase: PTGES3 (102036845).
  N-Trimethyl-2-aminoethylphosphonate <=> CMP-N-trimethyl-2-aminoethylphosphonate. CTP + N-Trimethyl-2-aminoethylphosphonate <=> Diphosphate + CMP-N-trimethyl-2-aminoethylphosphonate (R02590, EC 2.7.7.15). Catalysed by choline-phosphate cytidylyltransferase: PCYT1B, PCYT1A.
  CMP-N-trimethyl-2-aminoethylphosphonate <=> Diacylglyceryl-N-trimethyl-2-aminoethylphosphonate. CMP-N-trimethyl-2-aminoethylphosphonate + 1,2-Diacyl-sn-glycerol <=> CMP + Diacylglyceryl-N-trimethyl-2-aminoethylphosphonate (R04922, EC 2.7.8.2). Catalysed by diacylglycerol cholinephosphotransferase: CHPT1; choline/ethanolamine phosphotransferase: CEPT1.
  beta-D-Fructose 2,6-bisphosphate <=> beta-D-Fructose 6-phosphate. beta-D-Fructose 2,6-bisphosphate + H2O <=> beta-D-Fructose 6-phosphate + Orthophosphate (R02731, EC 3.1.3.46). Catalysed by 6-phosphofructo-2-kinase / fructose-2,6-biphosphatase 3: PFKFB3 (102035818); fructose-2,6-bisphosphatase: TIGAR (102038586).
  beta-D-Fructose 6-phosphate <=> alpha-D-Glucose 6-phosphate. alpha-D-Glucose 6-phosphate <=> beta-D-Fructose 6-phosphate (R02740, EC 5.3.1.9). Catalysed by glucose-6-phosphate isomerase: GPI.
  2-Deoxy-D-ribose 1-phosphate <=> 2-Deoxy-D-ribose 5-phosphate (R02749, EC 5.4.2.7). Catalysed by phosphoglucomutase / phosphopentomutase: PGM2.
  2-Deoxy-D-ribose 5-phosphate <=> D-Glyceraldehyde 3-phosphate. 2-Deoxy-D-ribose 5-phosphate <=> D-Glyceraldehyde 3-phosphate + Acetaldehyde (R01066, EC 4.1.2.4). Catalysed by deoxyribose-phosphate aldolase: DERA (102034583).
  2-Deoxy-D-ribose 5-phosphate <=> Deoxyribose. 2-Deoxy-D-ribose 5-phosphate + ADP <=> Deoxyribose + ATP (R02750, EC 2.7.1.15). Catalysed by ribokinase: RBKS.
  3-Oxoacyl-[acyl-carrier protein] <=> (3R)-3-Hydroxyacyl-[acyl-carrier protein]. (3R)-3-Hydroxyacyl-[acyl-carrier protein] + NADP+ <=> 3-Oxoacyl-[acyl-carrier protein] + NADPH + H+ (R02767, EC 1.1.1.-). Catalysed by carbonyl reductase 4 / 3-oxoacyl-[acyl-carrier protein] reductase beta subunit: CBR4.
  P1,P4-Bis(5'-xanthosyl) tetraphosphate <=> XTP. P1,P4-Bis(5'-xanthosyl) tetraphosphate + H2O <=> XTP + Xanthosine 5'-phosphate (R02805, EC 3.6.1.17). Catalysed by bis(5'-nucleosidyl)-tetraphosphatase: NUDT2.
  XTP <=> Xanthosine 5'-phosphate. XTP + H2O <=> Xanthosine 5'-phosphate + Diphosphate (R02720, EC 3.6.1.66). Catalysed by XTP/dITP diphosphohydrolase: ITPA.
  21-Deoxycortisol <=> Cortisol. 21-Deoxycortisol + [Reduced NADPH---hemoprotein reductase] + Oxygen <=> Cortisol + [Oxidized NADPH---hemoprotein reductase] + H2O (R02838, EC 1.14.14.16). Catalysed by steroid 21-monooxygenase: 102042267.
  5-Hydroxyindoleacetaldehyde <=> Serotonin. Serotonin + H2O + Oxygen <=> 5-Hydroxyindoleacetaldehyde + Ammonia + Hydrogen peroxide (R02908, EC 1.4.3.4). Catalysed by monoamine oxidase: MAOB, MAOA.
  Pantetheine <=> Pantetheine 4'-phosphate. ATP + Pantetheine <=> ADP + Pantetheine 4'-phosphate (R02971, EC 2.7.1.33). Catalysed by type II pantothenate kinase: PANK1, PANK2, PANK3.
  Pantetheine <=> Pantothenate. Pantetheine + H2O <=> Pantothenate + Cysteamine (R02973, EC 3.5.1.92). Catalysed by pantetheine hydrolase: VNN1 (102038583), VNN2 (102041126).
  Leukotriene B4 <=> Leukotriene A4. Leukotriene A4 + H2O <=> Leukotriene B4 (R03057, EC 3.3.2.6). Catalysed by leukotriene-A4 hydrolase: LTA4H (102033435).
  Leukotriene A4 <=> 5(S)-HPETE. 5(S)-HPETE <=> Leukotriene A4 + H2O (R03058, EC 1.13.11.34). Catalysed by arachidonate 5-lipoxygenase: ALOX5 (102035554).
  5(S)-HPETE <=> Arachidonate. Arachidonate + Oxygen <=> 5(S)-HPETE (R01595, EC 1.13.11.34). Catalysed by arachidonate 5-lipoxygenase: ALOX5.
  5(S)-HPETE <=> 5(S)-HETE. 2 Glutathione + 5(S)-HPETE <=> Glutathione disulfide + 5(S)-HETE + H2O (R07034, EC 1.11.1.12). Catalysed by phospholipid-hydroperoxide glutathione peroxidase: GPX4.
  Leukotriene C4 <=> Leukotriene A4. Leukotriene A4 + Glutathione <=> Leukotriene C4 (R03059, EC 4.4.1.20). Catalysed by leukotriene-C4 synthase: 102044383, LTC4S (102044843).
  3-Mercaptolactate <=> Mercaptopyruvate. 3-Mercaptolactate + NAD+ <=> Mercaptopyruvate + NADH + H+ (R03104, EC 1.1.1.27). Catalysed by L-lactate dehydrogenase: LDHB, LDHA.
  N-Formyl-L-aspartate <=> L-Aspartate. N-Formyl-L-aspartate + H2O <=> Formate + L-Aspartate (R00526, EC 3.5.1.15). Catalysed by aspartoacylase: ASPA.
  4-Trimethylammoniobutanal <=> 4-Trimethylammoniobutanoate. 4-Trimethylammoniobutanal + NAD+ + H2O <=> 4-Trimethylammoniobutanoate + NADH + H+ (R03283, EC 1.2.1.3, 1.2.1.47). Catalysed by aldehyde dehydrogenase (NAD+): ALDH2, 102036822, 102038576; aldehyde dehydrogenase family 9 member A1: ALDH9A1; aldehyde dehydrogenase family 7 member A1: ALDH7A1.
  4-Trimethylammoniobutanoate <=> Carnitine. 4-Trimethylammoniobutanoate + 2-Oxoglutarate + Oxygen <=> Carnitine + Succinate + CO2 (R02397, EC 1.14.11.1). Catalysed by gamma-butyrobetaine dioxygenase: BBOX1 (102042420).
  Pseudouridine <=> Pseudouridine 5'-phosphate. ATP + Pseudouridine <=> ADP + Pseudouridine 5'-phosphate (R03315, EC 2.7.1.83). Catalysed by pseudouridylate synthase / pseudouridine kinase: 102033289.
  D-myo-Inositol 1,3-bisphosphate <=> Inositol 1-phosphate. D-myo-Inositol 1,3-bisphosphate + H2O <=> Inositol 1-phosphate + Orthophosphate (R03330, EC 3.1.3.64). Catalysed by myotubularin: MTM1.
  Protein lysine <=> Procollagen 5-hydroxy-L-lysine. Protein lysine + 2-Oxoglutarate + Oxygen <=> Procollagen 5-hydroxy-L-lysine + Succinate + CO2 (R03376, EC 1.14.11.4). Catalysed by procollagen-lysine,2-oxoglutarate 5-dioxygenase 1: PLOD1 (102038926); procollagen-lysine,2-oxoglutarate 5-dioxygenase 2: PLOD2 (102035759).
  Procollagen 5-hydroxy-L-lysine <=> 5-(D-Galactosyloxy)-L-lysine-procollagen. UDP-alpha-D-galactose + Procollagen 5-hydroxy-L-lysine <=> UDP + 5-(D-Galactosyloxy)-L-lysine-procollagen (R03380, EC 2.4.1.50). Catalysed by collagen beta-1,O-galactosyltransferase: COLGALT2 (102039137).
  L-Hydroxylysine <=> 5-Phosphooxy-L-lysine. GTP + L-Hydroxylysine <=> GDP + 5-Phosphooxy-L-lysine (R03378, EC 2.7.1.81). Catalysed by hydroxylysine kinase: HYKK (102032372).
  5-Phosphooxy-L-lysine <=> L-2-Aminoadipate 6-semialdehyde. 5-Phosphooxy-L-lysine + H2O <=> L-2-Aminoadipate 6-semialdehyde + Ammonia + Orthophosphate (R10270, EC 4.2.3.134). Catalysed by 5-phosphonooxy-L-lysine phospho-lyase: PHYKPL (102042452).
  1-(1-Alkenyl)-sn-glycero-3-phosphoethanolamine <=> sn-Glycero-3-phosphoethanolamine. 1-(1-Alkenyl)-sn-glycero-3-phosphoethanolamine + H2O <=> Aldehyde + sn-Glycero-3-phosphoethanolamine (R03415, EC 3.3.2.2). Catalysed by alkenylglycerophosphocholine hydrolase: TMEM86A (102031630).
  N6,N6,N6-Trimethyl-L-lysine <=> (3S)-3-Hydroxy-N6,N6,N6-trimethyl-L-lysine. N6,N6,N6-Trimethyl-L-lysine + 2-Oxoglutarate + Oxygen <=> (3S)-3-Hydroxy-N6,N6,N6-trimethyl-L-lysine + Succinate + CO2 (R03451, EC 1.14.11.8). Catalysed by trimethyllysine dioxygenase: TMLHE (102041991).
  1D-myo-Inositol 3,4,5,6-tetrakisphosphate <=> 1D-myo-Inositol 1,3,4,5,6-pentakisphosphate. ATP + 1D-myo-Inositol 3,4,5,6-tetrakisphosphate <=> ADP + 1D-myo-Inositol 1,3,4,5,6-pentakisphosphate (R03479, EC 2.7.1.134). Catalysed by inositol-1,3,4-trisphosphate 5/6-kinase / inositol-tetrakisphosphate 1-kinase: ITPK1.
  Phylloquinone <=> Vitamin K1 epoxide. Phylloquinone + Oxidized dithiothreitol + H2O <=> Vitamin K1 epoxide + Dithiothreitol (R03511, EC 1.17.4.4). Catalysed by vitamin-K-epoxide reductase (warfarin-sensitive): VKORC1L1 (102033623).
  2-Hydroxyglutarate <=> 2-Oxoglutarate. 2-Hydroxyglutarate + FAD <=> 2-Oxoglutarate + FADH2 (R03534, EC 1.1.99.2). Catalysed by 2-hydroxyglutarate dehydrogenase: L2HGDH (102033150).
  Carbamate <=> Carbamoyl phosphate. ATP + Carbamate <=> ADP + Carbamoyl phosphate (R01395, EC 6.3.5.5). Catalysed by carbamoyl-phosphate synthase / aspartate carbamoyltransferase / dihydroorotase: CAD.
  L-Selenocysteine <=> L-Alanine + Hydrogen selenide. L-Selenocysteine + Reduced acceptor <=> Hydrogen selenide + L-Alanine + Acceptor (R03599, EC 4.4.1.16). Catalysed by selenocysteine lyase: SCLY (102039775).
  Hydrogen selenide <=> Selenophosphoric acid. ATP + Hydrogen selenide + H2O <=> AMP + Selenophosphoric acid + Orthophosphate (R03595, EC 2.7.9.3). Catalysed by selenide, water dikinase: SEPHS1 (102043254).
  Selenophosphoric acid <=> L-Selenocysteinyl-tRNA(Sec). O-Phosphoseryl-tRNA(Sec) + Selenophosphoric acid + H2O <=> L-Selenocysteinyl-tRNA(Sec) + 2 Orthophosphate (R08224, EC 2.9.1.2). Catalysed by O-phospho-L-seryl-tRNASec:L-selenocysteinyl-tRNA synthase: SEPSECS (102035661).
  Linoleate <=> Phosphatidylcholine. Phosphatidylcholine + H2O <=> 1-Acyl-sn-glycero-3-phosphocholine + Linoleate (R07064, EC 3.1.1.4). Catalysed by secretory phospholipase A2: PLA2G1B, 102032432, PLA2G12A, PLA2G2E, 102038015, 102038185, PLA2G12B, PLA2G3; phospholipase B1, membrane-associated: PLB1; cytosolic phospholipase A2: 102035113, 102035277, 102035444, 102035617, PLA2G4B, PLA2G4F, 102043225, 102043393, PLA2G4E, PLA2G4A; calcium-independent phospholipase A2: PLA2G6.
  Glutaminyl-tRNA <=> L-Glutamine. ATP + L-Glutamine + tRNA(Gln) <=> AMP + Diphosphate + Glutaminyl-tRNA (R03652, EC 6.1.1.18). Catalysed by glutaminyl-tRNA synthetase: QARS1 (102039469).
  L-Dopachrome <=> 5,6-Dihydroxyindole-2-carboxylate (R03673, EC 5.3.3.12). Catalysed by dopachrome tautomerase: DCT (102032174).
  5,6-Dihydroxyindole-2-carboxylate <=> 5,6-Indolequinone-2-carboxylic acid. 2 5,6-Dihydroxyindole-2-carboxylate + Oxygen <=> 2 5,6-Indolequinone-2-carboxylic acid + 2 H2O (R08965, EC 1.14.18.-). Catalysed by tyrosinase-related protein 1: TYRP1 (102044625).
  5,6-Dihydroxyindole <=> Indole-5,6-quinone. 2 5,6-Dihydroxyindole + Oxygen <=> 2 Indole-5,6-quinone + 2 H2O (R04884, EC 1.14.18.1). Catalysed by tyrosinase: TYR.
  Aminoacetone <=> Methylglyoxal. Aminoacetone + H2O + Oxygen <=> Methylglyoxal + Ammonia + Hydrogen peroxide (R02529, EC 1.4.3.21, 1.4.3.4). Catalysed by monoamine oxidase: MAOB, MAOA; primary-amine oxidase: 102034973, 102041321.
  Linoleoyl-CoA <=> gamma-Linolenoyl-CoA. Linoleoyl-CoA + 2 Ferrocytochrome b5 + Oxygen + 2 H+ <=> gamma-Linolenoyl-CoA + 2 Ferricytochrome b5 + 2 H2O (R03814, EC 1.14.19.3). Catalysed by acyl-CoA 6-desaturase (Delta-6 desaturase): FADS2 (102040567).
  Tryparedoxin <=> Tryparedoxin disulfide. 2'-Deoxyribonucleoside diphosphate + Tryparedoxin disulfide + H2O <=> Ribonucleoside diphosphate + Tryparedoxin (R08363, EC 1.17.4.1). Catalysed by ribonucleoside-diphosphate reductase subunit M1: RRM1; ribonucleoside-diphosphate reductase subunit M2: RRM2, RRM2B.
  Protein lysine <=> Protein N6-methyl-L-lysine. Protein lysine + S-Adenosyl-L-methionine <=> Protein N6-methyl-L-lysine + S-Adenosyl-L-homocysteine (R03875, EC 2.1.1.354, 2.1.1.355, 2.1.1.356, 2.1.1.357, 2.1.1.359, 2.1.1.360, 2.1.1.361, 2.1.1.364, 2.1.1.367, 2.1.1.370, 2.1.1.371, 2.1.1.60). Catalysed by [histone H3]-lysine9 N-methyltransferase (ecotropic virus integration site 1 protein): MECOM (102039580); [histone H3]-lysine4 N-trimethyltransferase ASH1L: ASH1L (102042927); [histone H3]-lysine4 N-trimethyltransferase MLL1: KMT2A (102036439); [histone H3]-lysine4 N-trimethyltransferase MLL3: KMT2C (102031396); [histone H3]-lysine4 N-trimethyltransferase MLL5: KMT2E (102045471); [histone H3]-lysine9 N-trimethyltransferase SUV39H: SUV39H2 (102031848); [histone H3]-lysine9 N-trimethyltransferase EHMT: EHMT1 (102036198); [histone H3]-lysine4 N-trimethyltransferase SETD1: SETD1B (102040049); [histone H3]-lysine36 N-trimethyltransferase: SETD2 (102039322); [histone H3]-lysine36 N-dimethyltransferase NSD2: NSD2 (102033219); [histone H3]-lysine4 N-dimethyltransferase / [histone H3]-lysine27 N-dimethyltransferase: NSD3 (102033572); [histone H3]-lysine4/36 N-trimethyltransferase SMYD: SMYD2 (102032923), SMYD1 (102037071), SMYD3 (102037758); [histone H3]-lysine79 N-trimethyltransferase: DOT1L (102036723); [histone H4]-lysine20 N-methyltransferase SETD8: KMT5A (102037830); [histone H3]-lysine27 N-trimethyltransferase EZH2: EZH2 (102038673); [histone H3]-lysine4 N-methyltransferase: SETD7 (102040515); [histone H3]-lysine9 N-trimethyltransferase PRDM2: PRDM2 (106631968); [histone H3]-lysine36 N-dimethyltransferase SETMAR: SETMAR (102034588); [histone H3]-lysine36 N-dimethyltransferase NSD1: NSD1 (102044678); [histone H3]-lysine27 N-trimethyltransferase EZH1: EZH1 (102035477); [histone H3]-lysine9 N-trimethyltransferase SETDB2: SETDB2 (102043625); calmodulin-lysine N-methyltransferase: CAMKMT (102045381); [histone H4]-lysine20 N-methyltransferase PRDM6: PRDM6 (102042417); [histone H3]-lysine9 N-methyltransferase: PRDM16 (102034533).
  Protein N6-methyl-L-lysine <=> Protein N6,N6-dimethyl-L-lysine. S-Adenosyl-L-methionine + Protein N6-methyl-L-lysine <=> S-Adenosyl-L-homocysteine + Protein N6,N6-dimethyl-L-lysine (R04866, EC 2.1.1.354, 2.1.1.355, 2.1.1.356, 2.1.1.357, 2.1.1.359, 2.1.1.360, 2.1.1.362, 2.1.1.370, 2.1.1.371, 2.1.1.60). Catalysed by [histone H3]-lysine4 N-trimethyltransferase ASH1L: ASH1L; [histone H3]-lysine4 N-trimethyltransferase MLL1: KMT2A; [histone H3]-lysine4 N-trimethyltransferase MLL3: KMT2C; [histone H3]-lysine4 N-trimethyltransferase MLL5: KMT2E; [histone H3]-lysine9 N-trimethyltransferase SUV39H: SUV39H2; [histone H3]-lysine9 N-trimethyltransferase EHMT: EHMT1; [histone H3]-lysine4 N-trimethyltransferase SETD1: SETD1B; [histone H3]-lysine36 N-trimethyltransferase: SETD2; [histone H3]-lysine36 N-dimethyltransferase NSD2: NSD2; [histone H3]-lysine4 N-dimethyltransferase / [histone H3]-lysine27 N-dimethyltransferase: NSD3; [histone H3]-lysine4/36 N-trimethyltransferase SMYD: SMYD2, SMYD1, SMYD3; [histone H3]-lysine79 N-trimethyltransferase: DOT1L; [histone H4]-N-methyl-L-lysine20 N-methyltransferase: KMT5B (102041210); [histone H3]-lysine27 N-trimethyltransferase EZH2: EZH2; [histone H3]-lysine9 N-trimethyltransferase PRDM2: PRDM2; [histone H3]-lysine36 N-dimethyltransferase SETMAR: SETMAR; [histone H3]-lysine36 N-dimethyltransferase NSD1: NSD1; [histone H3]-lysine27 N-trimethyltransferase EZH1: EZH1; [histone H3]-lysine9 N-trimethyltransferase SETDB2: SETDB2; calmodulin-lysine N-methyltransferase: CAMKMT.
  Protein N6,N6-dimethyl-L-lysine <=> Protein N6,N6,N6-trimethyl-L-lysine. S-Adenosyl-L-methionine + Protein N6,N6-dimethyl-L-lysine <=> S-Adenosyl-L-homocysteine + Protein N6,N6,N6-trimethyl-L-lysine (R04867, EC 2.1.1.354, 2.1.1.355, 2.1.1.356, 2.1.1.359, 2.1.1.360, 2.1.1.366, 2.1.1.60). Catalysed by [histone H3]-lysine4 N-trimethyltransferase ASH1L: ASH1L; [histone H3]-lysine4 N-trimethyltransferase MLL1: KMT2A; [histone H3]-lysine4 N-trimethyltransferase MLL3: KMT2C; [histone H3]-lysine4 N-trimethyltransferase MLL5: KMT2E; [histone H3]-lysine9 N-trimethyltransferase SUV39H: SUV39H2; [histone H3]-lysine9 N-trimethyltransferase EHMT: EHMT1; [histone H3]-N6,N6-dimethyl-lysine9 N-methyltransferase: SETDB1 (102034546); [histone H3]-lysine4 N-trimethyltransferase SETD1: SETD1B; [histone H3]-lysine36 N-trimethyltransferase: SETD2; [histone H3]-lysine36 N-dimethyltransferase NSD2: NSD2; [histone H3]-lysine4 N-dimethyltransferase / [histone H3]-lysine27 N-dimethyltransferase: NSD3; [histone H3]-lysine4/36 N-trimethyltransferase SMYD: SMYD2, SMYD1, SMYD3; [histone H3]-lysine79 N-trimethyltransferase: DOT1L; [histone H3]-lysine27 N-trimethyltransferase EZH2: EZH2; [histone H3]-lysine9 N-trimethyltransferase PRDM2: PRDM2; [histone H3]-lysine36 N-dimethyltransferase NSD1: NSD1; [histone H3]-lysine27 N-trimethyltransferase EZH1: EZH1; [histone H3]-lysine9 N-trimethyltransferase SETDB2: SETDB2; calmodulin-lysine N-methyltransferase: CAMKMT.
  Glutaminyl-tRNA <=> L-Glutamyl-tRNA(Gln). Glutaminyl-tRNA + L-Glutamate + Orthophosphate + ADP <=> L-Glutamyl-tRNA(Gln) + L-Glutamine + ATP + H2O (R03905, EC 6.3.5.7). Catalysed by aspartyl-tRNA(Asn)/glutamyl-tRNA(Gln) amidotransferase subunit A: QRSL1 (102040057); aspartyl-tRNA(Asn)/glutamyl-tRNA(Gln) amidotransferase subunit B: GATB (102037247); aspartyl-tRNA(Asn)/glutamyl-tRNA(Gln) amidotransferase subunit C: GATC (102045295).
  Chondroitin <=> Dermatan (R04104, EC 5.1.3.19). Catalysed by chondroitin-glucuronate 5-epimerase: DSE (102039170), DSEL (102042801).
  3-Hydroxyisovaleryl-CoA <=> 3-Methylcrotonyl-CoA. 3-Hydroxyisovaleryl-CoA <=> 3-Methylcrotonyl-CoA + H2O (R04137, EC 4.2.1.17). Catalysed by enoyl-CoA hydratase: ECHS1; enoyl-CoA hydratase / 3-hydroxyacyl-CoA dehydrogenase / 3,2-trans-enoyl-CoA isomerase: EHHADH; enoyl-CoA hydratase / long-chain 3-hydroxyacyl-CoA dehydrogenase: HADHA.
  2-Acyl-1-alkyl-sn-glycero-3-phosphate <=> 1-Alkyl-2-acylglycerol. 2-Acyl-1-alkyl-sn-glycero-3-phosphate + H2O <=> 1-Alkyl-2-acylglycerol + Orthophosphate (R04162, EC 3.1.3.4). Catalysed by phospholipid phosphatase: PLPP3, PLPP1, PLPP2.
  Globoside <=> alpha-D-Galactosyl-(1->4)-beta-D-galactosyl-(1->4)-beta-D-glucosyl-(1<->1)-ceramide. alpha-D-Galactosyl-(1->4)-beta-D-galactosyl-(1->4)-beta-D-glucosyl-(1<->1)-ceramide + N-Acetyl-D-galactosamine <=> Globoside + H2O (R04184, EC 3.2.1.52). Catalysed by hexosaminidase: HEXA, HEXB.
  alpha-D-Galactosyl-(1->4)-beta-D-galactosyl-(1->4)-beta-D-glucosyl-(1<->1)-ceramide <=> Lactosylceramide. alpha-D-Galactosyl-(1->4)-beta-D-galactosyl-(1->4)-beta-D-glucosyl-(1<->1)-ceramide + H2O <=> D-Galactose + Lactosylceramide (R03618, EC 3.2.1.22). Catalysed by alpha-galactosidase: GLA.
  (2S,3S)-3-Hydroxy-2-methylbutanoyl-CoA <=> 2-Methylacetoacetyl-CoA. (2S,3S)-3-Hydroxy-2-methylbutanoyl-CoA + NAD+ <=> 2-Methylacetoacetyl-CoA + NADH + H+ (R04203, EC 1.1.1.35). Catalysed by 3-hydroxyacyl-CoA dehydrogenase: HADH; enoyl-CoA hydratase / 3-hydroxyacyl-CoA dehydrogenase / 3,2-trans-enoyl-CoA isomerase: EHHADH.
  (2S,3S)-3-Hydroxy-2-methylbutanoyl-CoA <=> 2-Methylbut-2-enoyl-CoA. (2S,3S)-3-Hydroxy-2-methylbutanoyl-CoA <=> 2-Methylbut-2-enoyl-CoA + H2O (R04204, EC 4.2.1.17). Catalysed by enoyl-CoA hydratase: ECHS1; enoyl-CoA hydratase / 3-hydroxyacyl-CoA dehydrogenase / 3,2-trans-enoyl-CoA isomerase: EHHADH; enoyl-CoA hydratase / long-chain 3-hydroxyacyl-CoA dehydrogenase: HADHA.
  2-Methylbut-2-enoyl-CoA <=> (S)-2-Methylbutanoyl-CoA. (S)-2-Methylbutanoyl-CoA + Acceptor <=> 2-Methylbut-2-enoyl-CoA + Reduced acceptor (R03172, EC 1.3.8.1, 1.3.8.5, 1.3.8.7). Catalysed by butyryl-CoA dehydrogenase: ACADS; acyl-CoA dehydrogenase: ACADM; short-chain 2-methylacyl-CoA dehydrogenase: ACADSB.
  2-Aminoethylphosphonate <=> CMP-2-aminoethylphosphonate. CTP + 2-Aminoethylphosphonate <=> Diphosphate + CMP-2-aminoethylphosphonate (R04247, EC 2.7.7.14). Catalysed by ethanolamine-phosphate cytidylyltransferase: PCYT2.
  CMP-2-aminoethylphosphonate <=> Diacylglyceryl-2-aminoethylphosphonate. CMP-2-aminoethylphosphonate + 1,2-Diacyl-sn-glycerol <=> CMP + Diacylglyceryl-2-aminoethylphosphonate (R04920, EC 2.7.8.1). Catalysed by ethanolaminephosphotransferase: SELENOI, 102044008; choline/ethanolamine phosphotransferase: CEPT1.
  trans-3-Hydroxy-L-proline <=> 1-Pyrroline-2-carboxylate. trans-3-Hydroxy-L-proline <=> 1-Pyrroline-2-carboxylate + H2O (R04374, EC 4.2.1.77). Catalysed by trans-L-3-hydroxyproline dehydratase: L3HYPDH (102042007).
  O-1-Alk-1-enyl-2-acyl-sn-glycero-3-phosphoethanolamine <=> 1-Alkyl-2-acylglycerophosphoethanolamine. 1-Alkyl-2-acylglycerophosphoethanolamine + 2 Ferrocytochrome b5 + Oxygen + 2 H+ <=> O-1-Alk-1-enyl-2-acyl-sn-glycero-3-phosphoethanolamine + 2 Ferricytochrome b5 + 2 H2O (R04571, EC 1.14.19.77). Catalysed by plasmanylethanolamine desaturase: TMEM189 (102031723).
  O-1-Alk-1-enyl-2-acyl-sn-glycero-3-phosphoethanolamine <=> 1-Alkenyl-2-acylglycerol. O-1-Alk-1-enyl-2-acyl-sn-glycero-3-phosphoethanolamine + CMP <=> 1-Alkenyl-2-acylglycerol + CDP-ethanolamine (R07384, EC 2.7.8.1). Catalysed by ethanolaminephosphotransferase: SELENOI, 102044008; choline/ethanolamine phosphotransferase: CEPT1.
  O-1-Alk-1-enyl-2-acyl-sn-glycero-3-phosphoethanolamine <=> 2-Acyl-1-(1-alkenyl)-sn-glycero-3-phosphate. O-1-Alk-1-enyl-2-acyl-sn-glycero-3-phosphoethanolamine + H2O <=> 2-Acyl-1-(1-alkenyl)-sn-glycero-3-phosphate + Ethanolamine (R07385, EC 3.1.4.4). Catalysed by phospholipase D1/2: PLD1; phospholipase D3/4: PLD4.
  Phosphatidylinositol-3,4,5-trisphosphate <=> 1-Phosphatidyl-D-myo-inositol 4,5-bisphosphate. Phosphatidylinositol-3,4,5-trisphosphate + H2O <=> 1-Phosphatidyl-D-myo-inositol 4,5-bisphosphate + Orthophosphate (R04513, EC 3.1.3.67). Catalysed by phosphatidylinositol-3,4,5-trisphosphate 3-phosphatase and dual-specificity protein phosphatase PTEN: PTEN.
  Phosphatidylinositol-3,4,5-trisphosphate <=> 1-Phosphatidyl-D-myo-inositol 4,5-bisphosphate. ATP + 1-Phosphatidyl-D-myo-inositol 4,5-bisphosphate <=> ADP + Phosphatidylinositol-3,4,5-trisphosphate (R04545, EC 2.7.1.153). Catalysed by phosphatidylinositol-4,5-bisphosphate 3-kinase catalytic subunit alpha/beta/delta: PIK3CB (102040845), PIK3CD (102040853), PIK3CA (102042284); phosphatidylinositol-4,5-bisphosphate 3-kinase catalytic subunit gamma: PIK3CG (102044692).
  D-Galactosyl-N-acetyl-D-galactosaminyl-(N-acetylneuraminyl)-D-galactosyl-D-glucosylceramide <=> N-Acetyl-D-galactosaminyl-(N-acetylneuraminyl)-D-galactosyl-D-glucosylceramide. D-Galactosyl-N-acetyl-D-galactosaminyl-(N-acetylneuraminyl)-D-galactosyl-D-glucosylceramide + H2O <=> N-Acetyl-D-galactosaminyl-(N-acetylneuraminyl)-D-galactosyl-D-glucosylceramide + D-Galactose (R04633, EC 3.2.1.23). Catalysed by beta-galactosidase: GLB1.
  N-Acetyl-D-galactosaminyl-(N-acetylneuraminyl)-D-galactosyl-D-glucosylceramide <=> GM3. N-Acetyl-D-galactosaminyl-(N-acetylneuraminyl)-D-galactosyl-D-glucosylceramide + H2O <=> GM3 + N-Acetyl-D-galactosamine (R04586, EC 3.2.1.52). Catalysed by hexosaminidase: HEXA, HEXB.
  GM3 <=> Lactosylceramide. Lactosylceramide + N-Acetylneuraminate <=> GM3 + H2O (R03491, EC 3.2.1.18). Catalysed by sialidase-2/3/4: NEU4, NEU2.
  17alpha,21-Dihydroxy-5beta-pregnane-3,11,20-trione <=> Cortisone. 17alpha,21-Dihydroxy-5beta-pregnane-3,11,20-trione + NADP+ <=> Cortisone + NADPH + H+ (R02893, EC 1.3.1.3). Catalysed by 3-oxo-5-beta-steroid 4-dehydrogenase: AKR1D1.
  Dihydrocortisol <=> Cortisol. Dihydrocortisol + NADP+ <=> Cortisol + NADPH + H+ (R02841, EC 1.3.1.3). Catalysed by 3-oxo-5-beta-steroid 4-dehydrogenase: AKR1D1.
  21-Deoxycortisol <=> 11beta-Hydroxyprogesterone. 21-Deoxycortisol + [Oxidized NADPH---hemoprotein reductase] + H2O <=> 11beta-Hydroxyprogesterone + [Reduced NADPH---hemoprotein reductase] + Oxygen (R04852, EC 1.14.14.19). Catalysed by steroid 17alpha-monooxygenase / 17alpha-hydroxyprogesterone deacetylase: 102038147.
  5-Hydroxyindoleacetaldehyde <=> 5-Hydroxyindoleacetate. 5-Hydroxyindoleacetaldehyde + NAD+ + H2O <=> 5-Hydroxyindoleacetate + H+ + NADH (R04903, EC 1.2.1.3). Catalysed by aldehyde dehydrogenase (NAD+): ALDH2, 102036822, 102038576; aldehyde dehydrogenase family 9 member A1: ALDH9A1; aldehyde dehydrogenase family 7 member A1: ALDH7A1.
  5-Hydroxyindoleacetaldehyde <=> 5-Hydroxyindoleacetate. 5-Hydroxyindoleacetaldehyde + Oxygen + H2O <=> 5-Hydroxyindoleacetate + Hydrogen peroxide (R04904, EC 1.2.3.1). Catalysed by aldehyde oxidase: AOX1.
  5-Hydroxykynurenamine <=> 4,6-Dihydroxyquinoline. 5-Hydroxykynurenamine + H2O + Oxygen <=> 4,6-Dihydroxyquinoline + Ammonia + Hydrogen peroxide + H2O (R04908, EC 1.4.3.4). Catalysed by monoamine oxidase: MAOB, MAOA.
  5-Hydroxykynurenamine <=> 5-Hydroxykynurenine. 5-Hydroxykynurenamine + CO2 <=> 5-Hydroxykynurenine (R04909, EC 4.1.1.28). Catalysed by aromatic-L-amino-acid/L-tryptophan decarboxylase: DDC.
  Se-Methyl-L-selenocysteine <=> Methaneselenol. Se-Methyl-L-selenocysteine + H2O <=> Pyruvate + Ammonia + Methaneselenol (R09366, EC 4.4.1.1, 4.4.1.13). Catalysed by kynurenine---oxoglutarate transaminase / cysteine-S-conjugate beta-lyase / glutamine---phenylpyruvate transaminase: KYAT3, KYAT1; cystathionine gamma-lyase: 102037173, CTH.
  L-Selenocystathionine <=> Selenohomocysteine. L-Selenocystathionine + H2O <=> Selenohomocysteine + Ammonia + Pyruvate (R04941, EC 4.4.1.13). Catalysed by kynurenine---oxoglutarate transaminase / cysteine-S-conjugate beta-lyase / glutamine---phenylpyruvate transaminase: KYAT3, KYAT1.
  Selenohomocysteine <=> L-Selenomethionine. Selenohomocysteine + 5-Methyltetrahydropteroyltri-L-glutamate <=> L-Selenomethionine + Tetrahydropteroyltri-L-glutamate (R09365, EC 2.1.1.13). Catalysed by 5-methyltetrahydrofolate--homocysteine methyltransferase: MTR.
  L-Selenomethionine <=> Methaneselenol. L-Selenomethionine + H2O <=> Methaneselenol + Ammonia + 2-Oxobutanoate (R04770, EC 4.4.1.1). Catalysed by cystathionine gamma-lyase: 102037173, CTH.
  L-Selenomethionine <=> Selenomethionyl-tRNA(Met). ATP + L-Selenomethionine + tRNA(Met) <=> AMP + Diphosphate + Selenomethionyl-tRNA(Met) (R04773, EC 6.1.1.10). Catalysed by methionyl-tRNA synthetase: MARS2 (102032407), MARS1 (102036226).
